Benzoate degradation in Lactobacillus paracasei BD II
Subsystem of AGORA2 Lactobacillus paracasei BD II, a genome-scale metabolic model of Lactobacillus paracasei BD II, version 2.01. It holds 4 reactions and 7 genes.
Reactions are grouped by the subsystem they have in other AGORA2 strains.

- 2-Hydroxymuconate ⇌ 4-Oxalocrotonate in the cytoplasm. 4-oxalocrotonate tautomerase (EC 5.3.2.6), encoded by WP_012491619.1 or LCBD_RS08355.
- Water + proton + 4-Oxalocrotonate ⇌ 4-Hydroxy-2-oxopentanoate + Carbon dioxide in the cytoplasm. 4-Oxalocrotonate decarboxylase, encoded by WP_012492116.1.
- 2-Carboxy-2,5-dihydro-5-oxofuran-2-acetate + proton → 5-Oxo-4,5-dihydrofuran-2-acetate + Carbon dioxide in the cytoplasm. 4-carboxymuconolactone decarboxylase (EC 4.1.1.44), encoded by WP_003565067.1 or LCBD_RS06975 or LCBD_RS06980 or WP_012490785.1.
- 2-Polyprenylphenol + Carbon dioxide ⇌ 4-Hydroxy-3-polyprenylbenzoate + proton in the cytoplasm. 4-hydroxy-3-polyprenylbenzoate carboxy-lyase, encoded by WP_012492116.1.